One subsystem of LPL_RA7 (Devlin-Moyer/macaw), a genome-scale metabolic model of Lactiplantibacillus plantarum WCFS1: 5 reactions and 4 genes.

reaction | equation | compartment | EC | gene rule | PMID
IMP cyclohydrolase;inosine monophosphate cyclohydrolase | IMP + H2O <-> 5-formamido-1-(5-phospho-D-ribosyl)-imidazole-4-carboxamide | system | 3.5.4.10 | lp_2720 | -
phosphoribosylaminoimidazolecarboxamide formyltransferase;aminoimidazole carboxamide ribonucleotide formyltransferase;AICAR transformylase | 5-amino-1-(5-phospho-D-ribosyl)imidazole-4-carboxamide + FORMYL-THF-GLU-N <-> 5-formamido-1-(5-phospho-D-ribosyl)-imidazole-4-carboxamide + H4PteGlun | system | 2.1.2.3 | lp_2720 | -
phosphoribosylaminoimidazole carboxylase | 5-amino-1-(5-phospho-beta-D-ribosyl)imidazole + CO2 -> 5-amino-1-(5-phospho-D-ribosyl)imidazole-4-carboxylate + 2 H+ | system | 4.1.1.21 | lp_2728 | -
phosphoribosylaminoimidazole-succinocarboxamide synthase;phosphoribosylamidoimidazole-succinocarboxamide synthetase | ATP + L-aspartate + 5-amino-1-(5-phospho-D-ribosyl)imidazole-4-carboxylate -> ADP + 5'-phosphoribosyl-4-(N-succinocarboxamide)-5-aminoimidazole + H+ + phosphate | system | 6.3.2.6 | lp_2727 | -
5'-phosphoribosyl-4-(N-succinocarboxamide)-5-aminoimidazole lyase;adenylosuccinate lyase;SAICAR lyase | 5'-phosphoribosyl-4-(N-succinocarboxamide)-5-aminoimidazole <-> 5-amino-1-(5-phospho-D-ribosyl)imidazole-4-carboxamide + fumarate | system | 4.3.2.2 | lp_3269 | -

Subsystem: inosine-5'-phosphate biosynthesis II